reduced_model_S8 (LewisLabUCSD/iCHO3K): INTRACELLULAR DEMAND
Organism: an organism or community that the file does not name
7 reactions.

Boundary reactions, nucleus, leaves the system: 1-alpha,25-dihydroxyvitamin d3.
Boundary reactions, endoplasmic reticulum, leaves the system: glucosyl, fucosyl-polypeptide; rac-4-hydroxy-4-o-(beta-d-glucuronide)-all-trans-retinoate; glycophosphatidylinositol (gpi) signal sequence (c-terminal peptide).
Boundary reactions, Golgi apparatus, leaves the system: n-acetylneuraminate, galactosyl, n-acetylglucosaminyl, fucosyl-polypeptide; alpha dystroglycan.
Boundary reactions, lysosome, leaves the system: protein-linked asparagine residue (n-glycosylation site).